One subsystem of Lactobacillus casei W56 (Tjmoutinho/Lactobacillus), a genome-scale metabolic model of Lacticaseibacillus casei W56: 15 reactions and 26 genes.
The model file names no subsystems; reactions are grouped by the subsystem or pathway that their identifiers have in BiGG, VMH, KEGG or MetaCyc, so a group may be only a fragment of its pathway.

reaction | equation | compartment | EC | gene rule | PMID
UDPglucose 4-epimerase | UDP-glucose <=> UDP-galactose | cytosol | 5.1.3.2 | 1215914_._3_._peg_._2230 or 1215914_._3_._peg_._746 | -
UTP:alpha-D-galactose-1-phosphate uridylyltransferase | UTP + D-Galactose 1-phosphate <=> PPi + UDP-galactose | cytosol | 2.7.7.10 | 1215914_._3_._peg_._747 or 1215914_._3_._peg_._748 | -
a-galactosidase (stachyose) | H2O + Stachyose => Galactose + Melitose | cytosol | 3.2.1.22 | 1215914_._3_._peg_._1208 or 1215914_._3_._peg_._2311 | -
melibiose galactohydrolase | H2O + Melibiose <=> D-Glucose + Galactose | cytosol | 3.2.1.22 | 1215914_._3_._peg_._1208 or 1215914_._3_._peg_._2311 | -
ATP:D-galactose 1-phosphotransferase | ATP + Galactose <=> ADP + H+ + D-Galactose 1-phosphate | cytosol | 2.7.1.6 | 1215914_._3_._peg_._745 | -
Raffinose galactohydrolase | H2O + Melitose => Sucrose + Galactose | cytosol | 3.2.1.22 | 1215914_._3_._peg_._1208 or 1215914_._3_._peg_._2311 | -
sucrose glucohydrolase | H2O + Sucrose => D-Glucose + D-Fructose | cytosol | 3.2.1.10, 3.2.1.20, 3.2.1.48 | (1215914_._3_._peg_._1143 or 1215914_._3_._peg_._1144 or 1215914_._3_._peg_._2925) or 1215914_._3_._peg_._2914 or (1215914_._3_._peg_._2083 or 1215914_._3_._peg_._2905 or 1215914_._3_._peg_._3019) | -
Lactose 6-phosphate 6-phosphogalactohydrolase | H2O + Lactose-6-phosphate => beta-D-Glucose + 6-Phospho-D-galactose | cytosol | 3.2.1.85 | 1215914_._3_._peg_._743 | -
D-Galactose 6-phosphate ketol-isomerase | 6-Phospho-D-galactose <=> D-Tagatose 6-phosphate | cytosol | 5.3.1.26 | 1215914_._3_._peg_._762 or 1215914_._3_._peg_._761 | -
UTP:D-Tagatose 6-phosphate 1-phosphotransferase | UTP + D-Tagatose 6-phosphate <=> UDP + H+ + D-Tagatose 1,6-biphosphate | cytosol | 2.7.1.11 | 1215914_._3_._peg_._1439 | -
CTP:D-Tagatose 6-phosphate 1-phosphotransferase | CTP + D-Tagatose 6-phosphate <=> H+ + CDP + D-Tagatose 1,6-biphosphate | cytosol | 2.7.1.11 | 1215914_._3_._peg_._1439 | -
ATP:D-tagatose-6-phosphate 1-phosphotransferase | ATP + D-Tagatose 6-phosphate <=> ADP + H+ + D-Tagatose 1,6-biphosphate | cytosol | 2.7.1.11, 2.7.1.144, 2.7.1.56 | ((1215914_._3_._peg_._2899 or 1215914_._3_._peg_._759) and 1215914_._3_._peg_._1591) or 1215914_._3_._peg_._1606 or 1215914_._3_._peg_._1439 or 1215914_._3_._peg_._745 | -
ITP:D-Tagatose 6-phosphate 1-phosphotransferase | ITP + D-Tagatose 6-phosphate <=> H+ + IDP + D-Tagatose 1,6-biphosphate | cytosol | 2.7.1.11 | 1215914_._3_._peg_._1439 | -
D-tagatose 1,6-bisphosphate D-glyceraldehyde-3-phosphate-lyase (glycerone-phosphate-forming) | D-Tagatose 1,6-biphosphate <=> Glycerone-phosphate + Glyceraldehyde3-phosphate | cytosol | 4.1.2.40 | 1215914_._3_._peg_._2832 or 1215914_._3_._peg_._3031 or 1215914_._3_._peg_._3036 or 1215914_._3_._peg_._760 | -
rxn03838 | H2O + Manninotriose => Galactose + Melibiose | cytosol | 3.2.1.22 | 1215914_._3_._peg_._1208 or 1215914_._3_._peg_._2311 | -

Genes: 1215914_._3_._peg_._1439, 1215914_._3_._peg_._2899, 1215914_._3_._peg_._759, 1215914_._3_._peg_._1591, 1215914_._3_._peg_._1606, 1215914_._3_._peg_._745, 1215914_._3_._peg_._2230, 1215914_._3_._peg_._746, 1215914_._3_._peg_._2832, 1215914_._3_._peg_._3031, 1215914_._3_._peg_._3036, 1215914_._3_._peg_._760, 1215914_._3_._peg_._1143, 1215914_._3_._peg_._1144, 1215914_._3_._peg_._2925, 1215914_._3_._peg_._2914, 1215914_._3_._peg_._2083, 1215914_._3_._peg_._2905, 1215914_._3_._peg_._3019, 1215914_._3_._peg_._762, 1215914_._3_._peg_._761, 1215914_._3_._peg_._1208, 1215914_._3_._peg_._2311, 1215914_._3_._peg_._747, 1215914_._3_._peg_._748, 1215914_._3_._peg_._743

Subsystem: Galactose metabolism